AGORA2 Staphylococcus lugdunensis HKU09 01: Squalene and cholesterol synthesis
Organism: Staphylococcus lugdunensis HKU09 01
6 reactions and 7 genes.

1. Hydroxymethylglutaryl CoA reductase (ir) (HMGCOARxi), EC 1.1.1.88
   2 proton + Hydroxymethylglutaryl-CoA + 2 Nicotinamide adenine dinucleotide - reduced -> Coenzyme A + (R)-mevalonate + 2 Nicotinamide adenine dinucleotide  (cytosol)
   Genes: g.3016.peg.1136

2. Mevalonate Kinase (ATP) Cytosol (MEVK1c)
   ATP + (R)-mevalonate -> (R)-5-phosphonatomevalonate(3-) + ADP + proton  (cytosol)
   Genes: g.3016.peg.1853 or g.3016.peg.2436

3. Phosphomevalonate Kinase, Cytosol (PMEVKc)
   (R)-5-phosphonatomevalonate(3-) + ATP -> (R)-5-Diphosphomevalonate + ADP  (cytosol)
   Genes: g.3016.peg.1886

4. Diphosphomevalonate Decarboxylase, Cytosol (DPMVDc)
   (R)-5-Diphosphomevalonate + ATP -> ADP + Carbon dioxide + Isopentenyl diphosphate + hydrogenphosphate  (cytosol)
   Genes: g.3016.peg.1838

5. Isopentenyl-Diphosphate D-Isomerase (IPDDI), EC 5.3.3.2
   Isopentenyl diphosphate <-> Dimethylallyl diphosphate  (cytosol)
   Genes: g.3016.peg.2465

6. Hydroxymethylglutaryl CoA synthase (HMGCOAS), EC 2.3.3.10
   Coenzyme A + proton + Hydroxymethylglutaryl-CoA <-> Acetoacetyl-CoA + Acetyl-CoA + Water  (cytosol)
   Genes: g.3016.peg.1337

Genes: g.3016.peg.1838, g.3016.peg.1136, g.3016.peg.1337, g.3016.peg.2465, g.3016.peg.1853, g.3016.peg.2436, g.3016.peg.1886